Glycerophospholipid metabolism in an organism or community that the file does not name
Subsystem of P3_G9 (Mvgnu/glyclact), a genome-scale metabolic model of an organism or community that the file does not name. It holds 95 reactions and 17 genes.
The model file names no subsystems; reactions are grouped by the subsystem or pathway that their identifiers have in BiGG, VMH, KEGG or MetaCyc, so a group may be only a fragment of its pathway.

1. 2 acyl acyl carrier protein glycerophospho glycerol acyltransferase  n C160 (2AACLPGT161)
   2-Acyl-sn-glycero-3-phosphoglycerol (n-C16:1) + Cis-hexadec-9-enoyl-[acyl-carrier protein] (n-C16:1) => Acyl carrier protein + Phosphatidylglycerol (dihexadec-9-enoyl, n-C16:1)  (cytosol)

2. 2-acyl-glycerophospho-glycerol acyltransferase (n-C12:0) (2AGPGAT120)
   2-Acyl-sn-glycero-3-phosphoglycerol (n-C12:0) + ATP + Dodecanoate (n-C12:0) => AMP + Phosphatidylglycerol (didodecanoyl, n-C12:0) + Diphosphate  (cytosol)

3. 2-acyl-glycerophospho-glycerol acyltransferase (n-C14:0) (2AGPGAT140)
   2-Acyl-sn-glycero-3-phosphoglycerol (n-C14:0) + ATP + Tetradecanoate (n-C14:0) => AMP + Phosphatidylglycerol (ditetradecanoyl, n-C14:0) + Diphosphate  (cytosol)

4. 2-acyl-glycerophospho-glycerol acyltransferase (n-C18:0) (2AGPGAT180)
   2-Acyl-sn-glycero-3-phosphoglycerol (n-C18:0) + ATP + Octadecanoate (n-C18:0) => AMP + Phosphatidylglycerol (dioctadecanoyl, n-C18:0) + Diphosphate  (cytosol)

5. 2-acyl-glycerophospho-glycerol acyltransferase (n-C18:1) (2AGPGAT181)
   2-Acyl-sn-glycero-3-phosphoglycerol (n-C18:1) + ATP + Octadecenoate (n-C18:1) => AMP + Phosphatidylglycerol (dioctadec-11-enoyl, n-C18:1) + Diphosphate  (cytosol)

6. Acyl-(acyl carrier protein):phosphate acyltransferase (C12:0) (ACPPAT120)
   Dodecanoyl-ACP (n-C12:0ACP) + H+ + Phosphate => Acyl carrier protein + Dodecanoly-phosphate (n-C12:0)  (cytosol)
   Genes: FAFGDGMC_02451

7. Acyl-phosphate:glycerol-3-phosphate acyltransferase (C12:0) (APG3PAT120)
   Dodecanoly-phosphate (n-C12:0) + Glycerol 3-phosphate => 1-dodecanoyl-sn-glycerol 3-phosphate + H+ + Phosphate  (cytosol)
   Genes: FAFGDGMC_00721

8. 1-tetradecanoyl-sn-glycerol 3-phosphate O-acyltransferase (n-C12:0) (AGPAT120), EC 2.3.1.51
   1-dodecanoyl-sn-glycerol 3-phosphate + Dodecanoyl-ACP (n-C12:0ACP) => Acyl carrier protein + 1,2-didodecanoyl-sn-glycerol 3-phosphate  (cytosol)

9. CDP-diacylglycerol synthetase (n-C12:0) (DASYN120), EC 2.7.7.41
   CTP + H+ + 1,2-didodecanoyl-sn-glycerol 3-phosphate => CDP-1,2-didodecanoylglycerol + Diphosphate  (cytosol)
   Genes: FAFGDGMC_02535

10. Phosphatidylglycerol synthase (n-C12:0) (PGSA120), EC 2.7.8.5
   CDP-1,2-didodecanoylglycerol + Glycerol 3-phosphate => CMP + H+ + Phosphatidylglycerophosphate (didodecanoyl, n-C12:0)  (cytosol)
   Genes: FAFGDGMC_03403 or FAFGDGMC_04027

11. Phosphatidylserine syntase (n-C12:0) (PSSA120), EC 2.7.8.8
   CDP-1,2-didodecanoylglycerol + L-Serine => CMP + H+ + Phosphatidylserine (didodecanoyl, n-C12:0)  (cytosol)
   Genes: FAFGDGMC_06149

12. Phosphatidylserine decarboxylase (n-C12:0) (PSD120), EC 4.1.1.65
   H+ + Phosphatidylserine (didodecanoyl, n-C12:0) => CO2 + Phosphatidylethanolamine (didodecanoyl, n-C12:0)  (cytosol)

13. Acyl-(acyl carrier protein):phosphate acyltransferase (C14:1) (ACPPAT141)
   H+ + Phosphate + Cis-tetradec-7-enoyl-[acyl-carrier protein] (n-C14:1) => Acyl carrier protein + Tetradecanoyl-phosphate (n-C14:1)  (cytosol)
   Genes: FAFGDGMC_02451

14. Acyl-phosphate:glycerol-3-phosphate acyltransferase (C14:1) (APG3PAT141)
   Glycerol 3-phosphate + Tetradecanoyl-phosphate (n-C14:1) => 1-tetradec-7-enoyl-sn-glycerol 3-phosphate + H+ + Phosphate  (cytosol)
   Genes: FAFGDGMC_00721

15. 1-tetradec-7-enoyl-sn-glycerol 3-phosphate O-acyltransferase (n-C14:1) (AGPAT141), EC 2.3.1.51
   1-tetradec-7-enoyl-sn-glycerol 3-phosphate + Cis-tetradec-7-enoyl-[acyl-carrier protein] (n-C14:1) => Acyl carrier protein + 1,2-ditetradec-7-enoyl-sn-glycerol 3-phosphate  (cytosol)

16. CDP-diacylglycerol synthetase (n-C14:1) (DASYN141), EC 2.7.7.41
   CTP + H+ + 1,2-ditetradec-7-enoyl-sn-glycerol 3-phosphate => CDP-1,2-ditetradec-7-enoylglycerol + Diphosphate  (cytosol)

17. Phosphatidylglycerol synthase (n-C14:1) (PGSA141)
   CDP-1,2-ditetradec-7-enoylglycerol + Glycerol 3-phosphate => CMP + H+ + Phosphatidylglycerophosphate (ditetradec-7-enoyl, n-C14:1)  (cytosol)
   Genes: FAFGDGMC_03403

18. Phosphatidate phosphatase (n-C14:1) (PAPA141)
   H2O + 1,2-ditetradec-7-enoyl-sn-glycerol 3-phosphate => 1,2-Diacyl-sn-glycerol (ditetradec-7-enoyl, n-C14:1) + Phosphate  (cytosol)

19. Diacylglycerol kinase (n-C14:1) (DAGK141)
   1,2-Diacyl-sn-glycerol (ditetradec-7-enoyl, n-C14:1) + ATP => ADP + H+ + 1,2-ditetradec-7-enoyl-sn-glycerol 3-phosphate  (cytosol)
   Genes: FAFGDGMC_02765

20. Acyl-(acyl carrier protein):phosphate acyltransferase (C16:1) (ACPPAT161)
   H+ + Cis-hexadec-9-enoyl-[acyl-carrier protein] (n-C16:1) + Phosphate => Acyl carrier protein + Hexadecanoyl-phosphate (n-C16:1)  (cytosol)
   Genes: FAFGDGMC_02451

21. Acyl-phosphate:glycerol-3-phosphate acyltransferase (C16:1) (APG3PAT161)
   Glycerol 3-phosphate + Hexadecanoyl-phosphate (n-C16:1) => 1-hexadec-9-enoyl-sn-glycerol 3-phosphate + H+ + Phosphate  (cytosol)
   Genes: FAFGDGMC_00721

22. 1-hexadec-7-enoyl-sn-glycerol 3-phosphate O-acyltransferase (n-C16:1) (AGPAT161), EC 2.3.1.51
   1-hexadec-9-enoyl-sn-glycerol 3-phosphate + Cis-hexadec-9-enoyl-[acyl-carrier protein] (n-C16:1) => Acyl carrier protein + 1,2-dihexadec-9-enoyl-sn-glycerol 3-phosphate  (cytosol)
   Genes: FAFGDGMC_00727

23. CDP-diacylglycerol synthetase (n-C16:1) (DASYN161), EC 2.7.7.41
   CTP + H+ + 1,2-dihexadec-9-enoyl-sn-glycerol 3-phosphate => CDP-1,2-dihexadec-9-enoylglycerol + Diphosphate  (cytosol)
   Genes: FAFGDGMC_02535

24. Phosphatidylglycerol synthase (n-C16:1) (PGSA161), EC 2.7.8.5
   CDP-1,2-dihexadec-9-enoylglycerol + Glycerol 3-phosphate => CMP + H+ + Phosphatidylglycerophosphate (dihexadec-9-enoyl, n-C16:1)  (cytosol)
   Genes: FAFGDGMC_03403 or FAFGDGMC_04027

25. Phosphatidate phosphatase (n-C16:1) (PAPA161)
   H2O + 1,2-dihexadec-9-enoyl-sn-glycerol 3-phosphate => 1,2-Diacyl-sn-glycerol (dihexadec-9-enoyl, n-C16:1) + Phosphate  (cytosol)
   Genes: FAFGDGMC_00576

26. Diacylglycerol kinase (n-C16:1) (DAGK161)
   1,2-Diacyl-sn-glycerol (dihexadec-9-enoyl, n-C16:1) + ATP => ADP + H+ + 1,2-dihexadec-9-enoyl-sn-glycerol 3-phosphate  (cytosol)
   Genes: FAFGDGMC_02765

27. Aldose reductase (acetol) (ALR4x)
   Acetol cytosol + H+ + NADH => (R)-Propane-1,2-diol + NAD+  (cytosol)
   Genes: FAFGDGMC_02216

28. Diacylglycerol kinase (n-C12:0) (DAGK120)
   1,2-Diacyl-sn-glycerol (didodecanoyl, n-C12:0) + ATP => ADP + H+ + 1,2-didodecanoyl-sn-glycerol 3-phosphate  (cytosol)
   Genes: FAFGDGMC_02765

29. Diacylglycerol kinase (n-C14:0) (DAGK140)
   1,2-Diacyl-sn-glycerol (ditetradecanoyl, n-C14:0) + ATP => ADP + H+ + 1,2-ditetradecanoyl-sn-glycerol 3-phosphate  (cytosol)
   Genes: FAFGDGMC_02765

30. CDP-diacylglycerol synthetase (n-C14:0) (DASYN140), EC 2.7.7.41
   CTP + H+ + 1,2-ditetradecanoyl-sn-glycerol 3-phosphate => CDP-1,2-ditetradecanoylglycerol + Diphosphate  (cytosol)
   Genes: FAFGDGMC_02535

31. Phosphatidylglycerol synthase (n-C14:0) (PGSA140)
   CDP-1,2-ditetradecanoylglycerol + Glycerol 3-phosphate => CMP + H+ + Phosphatidylglycerophosphate (ditetradecanoyl, n-C14:0)  (cytosol)
   Genes: FAFGDGMC_03403 or FAFGDGMC_04027

32. Glycerophosphodiester phosphodiesterase (Glycerophosphocholine) (GPDDA1), EC 3.1.4.2, 3.1.4.46
   Sn-Glycero-3-phosphocholine + H2O => Choline + Glycerol 3-phosphate + H+  (cytosol)
   Genes: FAFGDGMC_00058 or FAFGDGMC_03098 or FAFGDGMC_03987

33. Glycerol-3-phosphate acyltransferase (C12:0) (G3PAT120), EC 2.3.1.15
   Dodecanoyl-ACP (n-C12:0ACP) + Glycerol 3-phosphate => 1-dodecanoyl-sn-glycerol 3-phosphate + Acyl carrier protein  (cytosol)
   Genes: FAFGDGMC_02451

34. Glycerol-3-phosphate acyltransferase (C14:1) (G3PAT141), EC 2.3.1.15
   Glycerol 3-phosphate + Cis-tetradec-7-enoyl-[acyl-carrier protein] (n-C14:1) => 1-tetradec-7-enoyl-sn-glycerol 3-phosphate + Acyl carrier protein  (cytosol)
   Genes: FAFGDGMC_02451

35. Glycerol-3-phosphate acyltransferase (C16:1) (G3PAT161), EC 2.3.1.15
   Glycerol 3-phosphate + Cis-hexadec-9-enoyl-[acyl-carrier protein] (n-C16:1) => 1-hexadec-9-enoyl-sn-glycerol 3-phosphate + Acyl carrier protein  (cytosol)
   Genes: FAFGDGMC_00721 or FAFGDGMC_02451

36. Glycerol 3 phosphate dehydrogenase  NAD (G3PD1ir), EC 1.1.1.8, 1.1.1.94
   Dihydroxyacetone phosphate + H+ + NADH <=> Glycerol 3-phosphate + NAD+  (cytosol)
   Genes: FAFGDGMC_00720

37. Glycerol 3 phosphate dehydrogenase  menaquinone 7 (G3PD4)
   Glycerol 3-phosphate + Menaquinone 7 => Dihydroxyacetone phosphate + Menaquinol 7  (cytosol)
   Genes: FAFGDGMC_03109

38. Phosphatidylglycerol synthase (n-C16:0) (PGSA160), EC 2.7.8.5
   CDP-1,2-dihexadecanoylglycerol + Glycerol 3-phosphate => CMP + H+ + Phosphatidylglycerophosphate (dihexadecanoyl, n-C16:0)  (cytosol)
   Genes: FAFGDGMC_03403 or FAFGDGMC_04027

39. Phosphatidylglycerol phosphate phosphatase (n-C16:0) (PGPP160), EC 3.1.3.27
   H2O + Phosphatidylglycerophosphate (dihexadecanoyl, n-C16:0) => Phosphatidylglycerol (dihexadecanoyl, n-C16:0) + Phosphate  (cytosol)
   Genes: FAFGDGMC_00576 or FAFGDGMC_01165

40. Phosphatidylglycerol synthase (n-C18:0) (PGSA180), EC 2.7.8.5
   CDP-1,2-dioctadecanoylglycerol + Glycerol 3-phosphate => CMP + H+ + Phosphatidylglycerophosphate (dioctadecanoyl, n-C18:0)  (cytosol)
   Genes: FAFGDGMC_03403 or FAFGDGMC_04027

41. Phosphatidylglycerol synthase (n-C18:1) (PGSA181), EC 2.7.8.5
   CDP-1,2-dioctadec-11-enoylglycerol + Glycerol 3-phosphate => CMP + H+ + Phosphatidylglycerophosphate (dioctadec-11-enoyl, n-C18:1)  (cytosol)
   Genes: FAFGDGMC_03403 or FAFGDGMC_04027

42. Glycerophosphodiester phosphodiesterase (Glycerophosphoethanolamine) (GPDDA2), EC 3.1.4.2, 3.1.4.46
   Sn-Glycero-3-phosphoethanolamine + H2O => Ethanolamine + Glycerol 3-phosphate + H+  (cytosol)
   Genes: FAFGDGMC_00058 or FAFGDGMC_03098 or FAFGDGMC_03987

43. Glycerophosphodiester phosphodiesterase (Glycerophosphoserine) (GPDDA3), EC 3.1.4.46
   Glycerophosphoserine + H2O => Glycerol 3-phosphate + H+ + L-Serine  (cytosol)
   Genes: FAFGDGMC_03098 or FAFGDGMC_03987

44. Glycerophosphodiester phosphodiesterase (Glycerophosphoinositol) (GPDDA5), EC 3.1.4.44
   Sn-Glycero-3-phospho-1-inositol + H2O => Glycerol 3-phosphate + H+ + Myo-Inositol  (cytosol)
   Genes: FAFGDGMC_00058 or FAFGDGMC_03098 or FAFGDGMC_03987 or FAFGDGMC_05726

45. Lysophospholipase L2 (2-acylglycerophosphotidate, n-C14:1) (LPLIPAL2A141), EC 3.1.1.5
   2-tetradec-7-enoyl-sn-glycerol 3-phosphate + H2O => Glycerol 3-phosphate + 2 H+ + Tetradecenoate (n-C14:1)  (cytosol)

46. 2-acyl-glycerophospho-ethanolamine acyltransferase (n-C14:1) (2AGPEAT141)
   2-Acyl-sn-glycero-3-phosphoethanolamine (n-C14:1) + ATP + Tetradecenoate (n-C14:1) => AMP + Phosphatidylethanolamine (ditetradec-7-enoyl, n-C14:1) + Diphosphate  (cytosol)

47. 2-acyl-glycerophospho-glycerol acyltransferase (n-C14:1) (2AGPGAT141)
   2-Acyl-sn-glycero-3-phosphoglycerol (n-C14:1) + ATP + Tetradecenoate (n-C14:1) => AMP + Phosphatidylglycerol (ditetradec-7-enoyl, n-C14:1) + Diphosphate  (cytosol)

48. Lysophospholipase L2 (2-acylglycerophosphoglycerol, n-C14:1) (LPLIPAL2G141)
   2-Acyl-sn-glycero-3-phosphoglycerol (n-C14:1) + H2O => Glycerophosphoglycerol + H+ + Tetradecenoate (n-C14:1)  (cytosol)

49. Glycerophosphodiester phosphodiesterase (Glycerophosphoglycerol) (GPDDA4), EC 3.1.4.46
   Glycerophosphoglycerol + H2O => Glycerol 3-phosphate + Glycerol + H+  (cytosol)
   Genes: FAFGDGMC_00058 or FAFGDGMC_03098 or FAFGDGMC_03987

50. Lysophospholipase L2 (2-acylglycerophosphoglycerol, n-C16:1) (LPLIPAL2G161)
   2-Acyl-sn-glycero-3-phosphoglycerol (n-C16:1) + H2O => Glycerophosphoglycerol + H+ + Hexadecenoate (n-C16:1)  (cytosol)

51. 2-acyl-glycerophospho-ethanolamine acyltransferase (n-C16:1) (2AGPEAT161)
   2-Acyl-sn-glycero-3-phosphoethanolamine (n-C16:1) + ATP + Hexadecenoate (n-C16:1) => AMP + Phosphatidylethanolamine (dihexadec-9enoyl, n-C16:1) + Diphosphate  (cytosol)

52. Phosphatidate phosphatase (periplasmic, n-C12:0) (PAPA120pp)
   H2O + 1,2-didodecanoyl-sn-glycerol 3-phosphate => 1,2-Diacyl-sn-glycerol (didodecanoyl, n-C12:0) + Phosphate  (periplasm)

53. Phosphatidylglycerol phosphate phosphatase (periplasm, n-C14:0) (PGPP120pp), EC 3.1.3.27
   H2O + Phosphatidylglycerophosphate (didodecanoyl, n-C12:0) => Phosphatidylglycerol (didodecanoyl, n-C12:0) + Phosphate  (periplasm)

54. Phospholipase A1 (phosphatidylglycerol, n-C12:0) (periplasm) (PLIPA1G120pp)
   H2O + Phosphatidylglycerol (didodecanoyl, n-C12:0) => 2-Acyl-sn-glycero-3-phosphoglycerol (n-C12:0) + Dodecanoate (n-C12:0) + H+  (periplasm)

55. Phospholipase A2 (phosphatidylglycerol, n-C12:0) (periplasm) (PLIPA2G120pp)
   H2O + Phosphatidylglycerol (didodecanoyl, n-C12:0) => 1-Acyl-sn-glycero-3-phosphoglycerol (n-C12:0) + Dodecanoate (n-C12:0) + H+  (periplasm)

56. Lysophospholipase L1 (2-acylglycerophosphoglycerol, n-C12:0) (periplasm) (LPLIPAL1G120pp)
   1-Acyl-sn-glycero-3-phosphoglycerol (n-C12:0) + H2O => Dodecanoate (n-C12:0) + Glycerophosphoglycerol + H+  (periplasm)

57. Phosphatidylglycerol phosphate phosphatase (periplasm, n-C14:0) (PGPP140pp)
   H2O + Phosphatidylglycerophosphate (ditetradecanoyl, n-C14:0) => Phosphatidylglycerol (ditetradecanoyl, n-C14:0) + Phosphate  (periplasm)

58. Cardiolipin synthase (periplasmic, n-C14:0) (CLPNS140pp)
   2 Phosphatidylglycerol (ditetradecanoyl, n-C14:0) <=> Cardiolipin (tetratetradecanoyl, n-C14:0) + Glycerol  (periplasm)

59. Cardiolipin hydrolase (periplasm, n-C14:0) (CLPNH140pp)
   Cardiolipin (tetratetradecanoyl, n-C14:0) + H2O => H+ + 1,2-ditetradecanoyl-sn-glycerol 3-phosphate + Phosphatidylglycerol (ditetradecanoyl, n-C14:0)  (periplasm)

60. Phosphatidate phosphatase (periplasmic, n-C14:0) (PAPA140pp)
   H2O + 1,2-ditetradecanoyl-sn-glycerol 3-phosphate => 1,2-Diacyl-sn-glycerol (ditetradecanoyl, n-C14:0) + Phosphate  (periplasm)

61. Phospholipase A1 (phosphatidylglycerol, n-C14:0) (periplasm) (PLIPA1G140pp)
   H2O + Phosphatidylglycerol (ditetradecanoyl, n-C14:0) => 2-Acyl-sn-glycero-3-phosphoglycerol (n-C14:0) + H+ + Tetradecanoate (n-C14:0)  (periplasm)

62. Cardiolipin synthase (periplasmic, n-C16:0) (CLPNS160pp)
   2 Phosphatidylglycerol (dihexadecanoyl, n-C16:0) <=> Cardiolipin (tetrahexadecanoyl, n-C16:0) + Glycerol  (periplasm)

63. Cardiolipin hydrolase (periplasm, n-C16:0) (CLPNH160pp)
   Cardiolipin (tetrahexadecanoyl, n-C16:0) + H2O => H+ + 1,2-dihexadecanoyl-sn-glycerol 3-phosphate + Phosphatidylglycerol (dihexadecanoyl, n-C16:0)  (periplasm)

64. Phosphatidate phosphatase (periplasmic, n-C16:0) (PAPA160pp), EC 3.1.3.4
   H2O + 1,2-dihexadecanoyl-sn-glycerol 3-phosphate => 1,2-Diacyl-sn-glycerol (dihexadecanoyl, n-C16:0) + Phosphate  (periplasm)

65. Cardiolipin synthase (periplasmic, n-C18:0) (CLPNS180pp)
   2 Phosphatidylglycerol (dioctadecanoyl, n-C18:0) <=> Cardiolipin (tetraoctadecanoyl, n-C18:0) + Glycerol  (periplasm)

66. Cardiolipin hydrolase (periplasm, n-C18:0) (CLPNH180pp)
   Cardiolipin (tetraoctadecanoyl, n-C18:0) + H2O => H+ + 1,2-dioctadecanoyl-sn-glycerol 3-phosphate + Phosphatidylglycerol (dioctadecanoyl, n-C18:0)  (periplasm)

67. Phosphatidate phosphatase (periplasmic, n-C18:0) (PAPA180pp)
   H2O + 1,2-dioctadecanoyl-sn-glycerol 3-phosphate => 1,2-Diacyl-sn-glycerol (dioctadecanoyl, n-C18:0) + Phosphate  (periplasm)

68. Phospholipase A1 (phosphatidylglycerol, n-C18:0) (periplasm) (PLIPA1G180pp)
   H2O + Phosphatidylglycerol (dioctadecanoyl, n-C18:0) => 2-Acyl-sn-glycero-3-phosphoglycerol (n-C18:0) + H+ + Octadecanoate (n-C18:0)  (periplasm)

69. Cardiolipin synthase (periplasmic, n-C18:1) (CLPNS181pp)
   2 Phosphatidylglycerol (dioctadec-11-enoyl, n-C18:1) <=> Cardiolipin (tetraoctadec-11-enoyl, n-C18:1) + Glycerol  (periplasm)

70. Cardiolipin hydrolase (periplasm, n-C18:1) (CLPNH181pp)
   Cardiolipin (tetraoctadec-11-enoyl, n-C18:1) + H2O => H+ + 1,2-dioctadec-11-enoyl-sn-glycerol 3-phosphate + Phosphatidylglycerol (dioctadec-11-enoyl, n-C18:1)  (periplasm)

71. Phosphatidate phosphatase (periplasmic, n-C18:1) (PAPA181pp)
   H2O + 1,2-dioctadec-11-enoyl-sn-glycerol 3-phosphate => 1,2-Diacyl-sn-glycerol (dioctadec-11-enoyl, n-C18:1) + Phosphate  (periplasm)

72. Phospholipase A1 (phosphatidylglycerol, n-C18:1) (periplasm) (PLIPA1G181pp)
   H2O + Phosphatidylglycerol (dioctadec-11-enoyl, n-C18:1) => 2-Acyl-sn-glycero-3-phosphoglycerol (n-C18:1) + H+ + Octadecenoate (n-C18:1)  (periplasm)

73. Phosphatidylglycerol phosphate phosphatase (periplasm, n-C14:1) (PGPP141pp)
   H2O + Phosphatidylglycerophosphate (ditetradec-7-enoyl, n-C14:1) => Phosphatidylglycerol (ditetradec-7-enoyl, n-C14:1) + Phosphate  (periplasm)

74. Phospholipase A1 (phosphatidylglycerol, n-C14:1) (periplasm) (PLIPA1G141pp)
   H2O + Phosphatidylglycerol (ditetradec-7-enoyl, n-C14:1) => 2-Acyl-sn-glycero-3-phosphoglycerol (n-C14:1) + H+ + Tetradecenoate (n-C14:1)  (periplasm)

75. Phosphatidylglycerol phosphate phosphatase (periplasm, n-C16:0) (PGPP160pp), EC 3.1.3.27
   H2O + Phosphatidylglycerophosphate (dihexadecanoyl, n-C16:0) => Phosphatidylglycerol (dihexadecanoyl, n-C16:0) + Phosphate  (periplasm)

76. Phosphatidylglycerol phosphate phosphatase (periplasm, n-C16:1) (PGPP161pp), EC 3.1.3.27
   H2O + Phosphatidylglycerophosphate (dihexadec-9-enoyl, n-C16:1) => Phosphatidylglycerol (dihexadec-9-enoyl, n-C16:1) + Phosphate  (periplasm)

77. Phospholipase A1 (phosphatidylglycerol, n-C16:1) (periplasm) (PLIPA1G161pp)
   H2O + Phosphatidylglycerol (dihexadec-9-enoyl, n-C16:1) => 2-Acyl-sn-glycero-3-phosphoglycerol (n-C16:1) + H+ + Hexadecenoate (n-C16:1)  (periplasm)

78. Phosphatidylglycerol phosphate phosphatase (periplasm, n-C18:0) (PGPP180pp), EC 3.1.3.27
   H2O + Phosphatidylglycerophosphate (dioctadecanoyl, n-C18:0) => Phosphatidylglycerol (dioctadecanoyl, n-C18:0) + Phosphate  (periplasm)

79. Phosphatidylglycerol phosphate phosphatase (periplasm, n-C18:1) (PGPP181pp), EC 3.1.3.27
   H2O + Phosphatidylglycerophosphate (dioctadec-11-enoyl, n-C18:1) => Phosphatidylglycerol (dioctadec-11-enoyl, n-C18:1) + Phosphate  (periplasm)

80. Phospholipase A1 (phosphatidate, n-C14:1) (periplasm) (PLIPA1A141pp), EC 3.1.1.32
   H2O + 1,2-ditetradec-7-enoyl-sn-glycerol 3-phosphate => 2-tetradec-7-enoyl-sn-glycerol 3-phosphate + Tetradecenoate (n-C14:1)  (periplasm)

81. Phospholipase A1 (phosphatidylethanolamine, n-C14:1) (periplasm) (PLIPA1E141pp)
   H2O + Phosphatidylethanolamine (ditetradec-7-enoyl, n-C14:1) => 2-Acyl-sn-glycero-3-phosphoethanolamine (n-C14:1) + H+ + Tetradecenoate (n-C14:1)  (periplasm)

82. Phospholipase A1 (phosphatidylethanolamine, n-C16:1) (periplasm) (PLIPA1E161pp)
   H2O + Phosphatidylethanolamine (dihexadec-9enoyl, n-C16:1) => 2-Acyl-sn-glycero-3-phosphoethanolamine (n-C16:1) + H+ + Hexadecenoate (n-C16:1)  (periplasm)

83. Phospholipase A2 (phosphatidate, n-C16:1) (periplasm) (PLIPA2A161pp)
   H2O + 1,2-dihexadec-9-enoyl-sn-glycerol 3-phosphate => 1-hexadec-9-enoyl-sn-glycerol 3-phosphate + H+ + Hexadecenoate (n-C16:1)  (periplasm)

84. Lysophospholipase L1 (2-acylglycerophosphotidate, n-C16:1) (periplasm) (LPLIPAL1A161pp)
   1-hexadec-9-enoyl-sn-glycerol 3-phosphate + H2O => Glycerol 3-phosphate + H+ + Hexadecenoate (n-C16:1)  (periplasm)

85. Phospholipase A2 (phosphatidylethanolamine, n-C12:0) (periplasm) (PLIPA2E120pp)
   H2O + Phosphatidylethanolamine (didodecanoyl, n-C12:0) => 1-Acyl-sn-glycero-3-phosphoethanolamine (n-C12:0) + Dodecanoate (n-C12:0) + H+  (periplasm)

86. Lysophospholipase L1 (2-acylglycerophosphoethanolamine, n-C12:0) (periplasm) (LPLIPAL1E120pp)
   1-Acyl-sn-glycero-3-phosphoethanolamine (n-C12:0) + H2O => Dodecanoate (n-C12:0) + Sn-Glycero-3-phosphoethanolamine + H+  (periplasm)

87. Diacylglycerol kinase (n-C16:0) (DAGK160), EC 2.7.1.107
   1,2-Diacyl-sn-glycerol (dihexadecanoyl, n-C16:0) + ATP => ADP + H+ + 1,2-dihexadecanoyl-sn-glycerol 3-phosphate  (cytosol)
   Genes: FAFGDGMC_02765

88. CDP-diacylglycerol synthetase (n-C16:0) (DASYN160), EC 2.7.7.41
   CTP + H+ + 1,2-dihexadecanoyl-sn-glycerol 3-phosphate => CDP-1,2-dihexadecanoylglycerol + Diphosphate  (cytosol)
   Genes: FAFGDGMC_02535

89. Phosphatidate phosphatase (n-C16:0) (PAPA160), EC 3.1.3.4
   H2O + 1,2-dihexadecanoyl-sn-glycerol 3-phosphate => 1,2-Diacyl-sn-glycerol (dihexadecanoyl, n-C16:0) + Phosphate  (cytosol)
   Genes: FAFGDGMC_00576

90. Diacylglycerol kinase (n-C18:0) (DAGK180)
   1,2-Diacyl-sn-glycerol (dioctadecanoyl, n-C18:0) + ATP => ADP + H+ + 1,2-dioctadecanoyl-sn-glycerol 3-phosphate  (cytosol)
   Genes: FAFGDGMC_02765

91. CDP-diacylglycerol synthetase (n-C18:0) (DASYN180), EC 2.7.7.41
   CTP + H+ + 1,2-dioctadecanoyl-sn-glycerol 3-phosphate => CDP-1,2-dioctadecanoylglycerol + Diphosphate  (cytosol)
   Genes: FAFGDGMC_02535

92. Phosphatidate phosphatase (n-C18:0) (PAPA180)
   H2O + 1,2-dioctadecanoyl-sn-glycerol 3-phosphate => 1,2-Diacyl-sn-glycerol (dioctadecanoyl, n-C18:0) + Phosphate  (cytosol)
   Genes: FAFGDGMC_00576

93. Diacylglycerol kinase (n-C18:1) (DAGK181)
   1,2-Diacyl-sn-glycerol (dioctadec-11-enoyl, n-C18:1) + ATP => ADP + H+ + 1,2-dioctadec-11-enoyl-sn-glycerol 3-phosphate  (cytosol)
   Genes: FAFGDGMC_02765

94. CDP-diacylglycerol synthetase (n-C18:1) (DASYN181), EC 2.7.7.41
   CTP + H+ + 1,2-dioctadec-11-enoyl-sn-glycerol 3-phosphate => CDP-1,2-dioctadec-11-enoylglycerol + Diphosphate  (cytosol)
   Genes: FAFGDGMC_02535

95. Phosphatidate phosphatase (n-C18:1) (PAPA181)
   H2O + 1,2-dioctadec-11-enoyl-sn-glycerol 3-phosphate => 1,2-Diacyl-sn-glycerol (dioctadec-11-enoyl, n-C18:1) + Phosphate  (cytosol)
   Genes: FAFGDGMC_00576

Genes: FAFGDGMC_02451, FAFGDGMC_00727, FAFGDGMC_02216, FAFGDGMC_00721, FAFGDGMC_02765, FAFGDGMC_02535, FAFGDGMC_00720, FAFGDGMC_03109, FAFGDGMC_00058, FAFGDGMC_03098, FAFGDGMC_03987, FAFGDGMC_05726, FAFGDGMC_00576, FAFGDGMC_01165, FAFGDGMC_03403, FAFGDGMC_04027, FAFGDGMC_06149